# Galactose metabolism - Riemerella anatipestifer CH3
KEGG pathway rat00052
Organism: Riemerella anatipestifer CH3 (Prokaryotes > Bacteria > Bacteroidota > Riemerella)
Projected from a reference pathway through KEGG orthologs, so not all of it need apply to this organism.
Class: Metabolism > Carbohydrate metabolism

Reactions
- UDP-alpha-D-galactose <=> UDP-glucose. UDP-glucose <=> UDP-alpha-D-galactose (R00291, EC 5.1.3.2). Catalysed by UDP-glucose 4-epimerase: M949_2071.
- D-Tagatose 6-phosphate <=> D-Tagatose 1,6-bisphosphate. D-Tagatose 6-phosphate + ATP <=> D-Tagatose 1,6-bisphosphate + ADP (R03236, EC 2.7.1.11). Catalysed by 6-phosphofructokinase 1: M949_1773.
- D-Tagatose 6-phosphate <=> D-Tagatose 1,6-bisphosphate. CTP + D-Tagatose 6-phosphate <=> CDP + D-Tagatose 1,6-bisphosphate (R03237, EC 2.7.1.11). Catalysed by 6-phosphofructokinase 1: M949_1773.
- D-Tagatose 6-phosphate <=> D-Tagatose 1,6-bisphosphate. UTP + D-Tagatose 6-phosphate <=> UDP + D-Tagatose 1,6-bisphosphate (R03238, EC 2.7.1.11). Catalysed by 6-phosphofructokinase 1: M949_1773.
- D-Tagatose 6-phosphate <=> D-Tagatose 1,6-bisphosphate. ITP + D-Tagatose 6-phosphate <=> IDP + D-Tagatose 1,6-bisphosphate (R03239, EC 2.7.1.11). Catalysed by 6-phosphofructokinase 1: M949_1773.
- Lactose => alpha-D-Glucose + D-Galactose. Lactose + H2O <=> alpha-D-Glucose + D-Galactose (R01678, EC 3.2.1.23). Catalysed by beta-galactosidase: M949_0483.
- alpha-D-Glucose <=> alpha-D-Glucose 6-phosphate. ATP + alpha-D-Glucose <=> ADP + alpha-D-Glucose 6-phosphate (R01786, EC 2.7.1.2). Catalysed by glucokinase: M949_0763; glucokinase: M949_0988.
- Galactan => D-Galactose. Galactan + H2O <=> D-Galactose + Galactan (R01105, EC 3.2.1.23). Catalysed by beta-galactosidase: M949_0483.
- D-Glucose 1-phosphate <=> alpha-D-Glucose 6-phosphate (R00959, EC 5.4.2.2). Catalysed by phosphoglucomutase: M949_1678.
